AGORA2 Bacillus wiedmannii BAG2X1 2: Glycerophospholipid metabolism (part 2 of 2)
Organism: Bacillus wiedmannii BAG2X1 2
189 reactions and 36 genes.

95. anteisoheptadecanoyl-phosphatidylserine decarboxylase (PSDAI17), EC 4.1.1.65
   H+ + Phosphatidylserine (14-methyl-hexadecanoyl, anteiso-C17) → CO2 + Phosphatidylethanolamine (14-methyl-hexadecanoyl, anteiso-C17)  (cytosol)
   Genes: Bacillus_wiedmannii_BAG2X1_2__.RAST.CDS.1247
   MetaNetX MNXR28690

96. isotetradecanoyl-glycerol-3-phosphate O-acyltransferase (G3PATI14), EC 2.3.1.15
   Glycerol 3-phosphate + H+ + fa1coa,Iso-C14:0 CoA Isotetradecanoyl-CoA → 1-isotetradecanoyl-sn-glycerol 3-phosphate (12-methyl-tridecanoyl, iso-C14) + CoA  (cytosol)
   Genes: Bacillus_wiedmannii_BAG2X1_2__.RAST.CDS.1750 and (Bacillus_wiedmannii_BAG2X1_2__.RAST.CDS.2089 or Bacillus_wiedmannii_BAG2X1_2__.RAST.CDS.4076)
   MetaNetX MNXR28664

97. isotetradecanoyl-1-acylglycerol-3-phosphate O-acyltransferase (ACOAAGPATI14), EC 2.3.1.51
   1-isotetradecanoyl-sn-glycerol 3-phosphate (12-methyl-tridecanoyl, iso-C14) + fa1coa,Iso-C14:0 CoA Isotetradecanoyl-CoA → CoA + H+ + 1,2-diisotetradecanoyl-sn-glycerol 3-phosphate (12-methyl-tridecanoyl, iso-C14)  (cytosol)
   Genes: Bacillus_wiedmannii_BAG2X1_2__.RAST.CDS.3644 or Bacillus_wiedmannii_BAG2X1_2__.RAST.CDS.5657
   MetaNetX MNXR28673

98. isotetradecanoyl-phosphatidate cytidylyltransferase (DASYNI14), EC 2.7.7.41
   CTP + H+ + 1,2-diisotetradecanoyl-sn-glycerol 3-phosphate (12-methyl-tridecanoyl, iso-C14) → CDP-1,2-diisotetradecanoylglycerol (12-methyl-tridecanoyl, iso-C14) + Diphosphate  (cytosol)
   Genes: Bacillus_wiedmannii_BAG2X1_2__.RAST.CDS.1781
   MetaNetX MNXR80503

99. isotetradecanoyl-CDPdiacylglycerolsn-glycerol-3-phosphate 3-phosphatidyltransferase (PGSAI14), EC 2.7.8.5
   CDP-1,2-diisotetradecanoylglycerol (12-methyl-tridecanoyl, iso-C14) + Glycerol 3-phosphate → CMP + H+ + Phosphatidylglycerophosphate (12-methyltridecanoyl, iso-C14)  (cytosol)
   Genes: Bacillus_wiedmannii_BAG2X1_2__.RAST.CDS.1837
   MetaNetX MNXR28718

100. isotetradecanoyl-Phosphatidylglycerophosphate phosphohydrolase (PGPPI14), EC 3.1.3.27
   H2O + Phosphatidylglycerophosphate (12-methyltridecanoyl, iso-C14) → Phosphatidylglycerol (12-methyltridecanoyl, iso-C14) + phosphate  (cytosol)
   Genes: Bacillus_wiedmannii_BAG2X1_2__.RAST.CDS.3581 or Bacillus_wiedmannii_BAG2X1_2__.RAST.CDS.4632 or Bacillus_wiedmannii_BAG2X1_2__.RAST.CDS.809
   MetaNetX MNXR28724

101. isotetradecanoyl-CDPdiacylglycerol-serine O-phosphatidyltransferase (PSSAI14), EC 2.7.8.8
   CDP-1,2-diisotetradecanoylglycerol (12-methyl-tridecanoyl, iso-C14) + L-serine → CMP + H+ + Phosphatidylserine (12-methyl-tridecanoyl, iso-C14)  (cytosol)
   Genes: Bacillus_wiedmannii_BAG2X1_2__.RAST.CDS.4966 or Bacillus_wiedmannii_BAG2X1_2__.RAST.CDS.4505
   MetaNetX MNXR28685

102. isotetradecanoyl-phosphatidylserine decarboxylase (PSDI14), EC 4.1.1.65
   H+ + Phosphatidylserine (12-methyl-tridecanoyl, iso-C14) → CO2 + Phosphatidylethanolamine (12-methyl-tridecanoyl, iso-C14)  (cytosol)
   Genes: Bacillus_wiedmannii_BAG2X1_2__.RAST.CDS.1247
   MetaNetX MNXR28691

103. isopentadecanoyl-glycerol-3-phosphate O-acyltransferase (G3PATI15), EC 2.3.1.15
   Glycerol 3-phosphate + H+ + fa3coa,Iso-C15:0 CoA Isopentadecanoyl-CoA → 1-isopentadecanoyl-sn-glycerol 3-phosphate (13-methyl-tetradecanoyl, iso-C15) + CoA  (cytosol)
   Genes: (Bacillus_wiedmannii_BAG2X1_2__.RAST.CDS.4076 or Bacillus_wiedmannii_BAG2X1_2__.RAST.CDS.2089) and Bacillus_wiedmannii_BAG2X1_2__.RAST.CDS.1750
   MetaNetX MNXR28665

104. isopentadecanoyl-1-acylglycerol-3-phosphate O-acyltransferase (ACOAAGPATI15), EC 2.3.1.51
   1-isopentadecanoyl-sn-glycerol 3-phosphate (13-methyl-tetradecanoyl, iso-C15) + fa3coa,Iso-C15:0 CoA Isopentadecanoyl-CoA → CoA + H+ + 1,2-diisopentadecanoyl-sn-glycerol 3-phosphate (13-methyl-tetradecanoyl, iso-C15)  (cytosol)
   Genes: Bacillus_wiedmannii_BAG2X1_2__.RAST.CDS.3644 or Bacillus_wiedmannii_BAG2X1_2__.RAST.CDS.5657
   MetaNetX MNXR28674

105. isopentadecanoyl-phosphatidate cytidylyltransferase (DASYNI15), EC 2.7.7.41
   CTP + H+ + 1,2-diisopentadecanoyl-sn-glycerol 3-phosphate (13-methyl-tetradecanoyl, iso-C15) → CDP-1,2-diisopentadecanoylglycerol (13-methyl-tetradecanoyl, iso-C15) + Diphosphate  (cytosol)
   Genes: Bacillus_wiedmannii_BAG2X1_2__.RAST.CDS.1781
   MetaNetX MNXR80504

106. isopentadecanoyl-CDPdiacylglycerolsn-glycerol-3-phosphate 3-phosphatidyltransferase (PGSAI15), EC 2.7.8.5
   CDP-1,2-diisopentadecanoylglycerol (13-methyl-tetradecanoyl, iso-C15) + Glycerol 3-phosphate → CMP + H+ + Phosphatidylglycerophosphate (13-methyltetradecanoyl, iso-C15)  (cytosol)
   Genes: Bacillus_wiedmannii_BAG2X1_2__.RAST.CDS.1837
   MetaNetX MNXR28719

107. isopentadecanoyl-Phosphatidylglycerophosphate phosphohydrolase (PGPPI15), EC 3.1.3.27
   H2O + Phosphatidylglycerophosphate (13-methyltetradecanoyl, iso-C15) → Phosphatidylglycerol (13-methyltetradecanoyl, iso-C15) + phosphate  (cytosol)
   Genes: Bacillus_wiedmannii_BAG2X1_2__.RAST.CDS.3581 or Bacillus_wiedmannii_BAG2X1_2__.RAST.CDS.4632 or Bacillus_wiedmannii_BAG2X1_2__.RAST.CDS.809
   MetaNetX MNXR28725

108. isopentadecanoyl-CDPdiacylglycerol-serine O-phosphatidyltransferase (PSSAI15), EC 2.7.8.8
   CDP-1,2-diisopentadecanoylglycerol (13-methyl-tetradecanoyl, iso-C15) + L-serine → CMP + H+ + Phosphatidylserine (13-methyl-tetradecanoyl, iso-C15)  (cytosol)
   Genes: Bacillus_wiedmannii_BAG2X1_2__.RAST.CDS.4966 or Bacillus_wiedmannii_BAG2X1_2__.RAST.CDS.4505
   MetaNetX MNXR28686

109. isopentadecanoyl-phosphatidylserine decarboxylase (PSDI15), EC 4.1.1.65
   H+ + Phosphatidylserine (13-methyl-tetradecanoyl, iso-C15) → CO2 + Phosphatidylethanolamine (13-methyl-tetradecanoyl, iso-C15)  (cytosol)
   Genes: Bacillus_wiedmannii_BAG2X1_2__.RAST.CDS.1247
   MetaNetX MNXR28692

110. isohexadecanoyl-glycerol-3-phosphate O-acyltransferase (G3PATI16), EC 2.3.1.15
   Glycerol 3-phosphate + H+ + fa6coa,Iso-C16:0 CoA Isohexadecanoyl-CoA → 1-isohexadecanoyl-sn-glycerol 3-phosphate (14-methyl-pentadecanoyl, iso-C16) + CoA  (cytosol)
   Genes: Bacillus_wiedmannii_BAG2X1_2__.RAST.CDS.1750 and (Bacillus_wiedmannii_BAG2X1_2__.RAST.CDS.4076 or Bacillus_wiedmannii_BAG2X1_2__.RAST.CDS.2089)
   MetaNetX MNXR28667

111. isohexadecanoyl-1-acylglycerol-3-phosphate O-acyltransferase (ACOAAGPATI16), EC 2.3.1.51
   1-isohexadecanoyl-sn-glycerol 3-phosphate (14-methyl-pentadecanoyl, iso-C16) + fa6coa,Iso-C16:0 CoA Isohexadecanoyl-CoA → CoA + H+ + 1,2-diisohexadecanoyl-sn-glycerol 3-phosphate (14-methyl-pentadecanoyl, iso-C16)  (cytosol)
   Genes: Bacillus_wiedmannii_BAG2X1_2__.RAST.CDS.3644 or Bacillus_wiedmannii_BAG2X1_2__.RAST.CDS.5657
   MetaNetX MNXR28676

112. isohexadecanoyl-phosphatidate cytidylyltransferase (DASYNI16), EC 2.7.7.41
   CTP + H+ + 1,2-diisohexadecanoyl-sn-glycerol 3-phosphate (14-methyl-pentadecanoyl, iso-C16) → CDP-1,2-diisohexadecanoylglycerol (14-methyl-pentadecanoyl, iso-C16) + Diphosphate  (cytosol)
   Genes: Bacillus_wiedmannii_BAG2X1_2__.RAST.CDS.1781
   MetaNetX MNXR80506

113. isohexadecanoyl-CDPdiacylglycerolsn-glycerol-3-phosphate 3-phosphatidyltransferase (PGSAI16), EC 2.7.8.5
   CDP-1,2-diisohexadecanoylglycerol (14-methyl-pentadecanoyl, iso-C16) + Glycerol 3-phosphate → CMP + H+ + Phosphatidylglycerophosphate (14-methylpentadecanoyl, iso-C16)  (cytosol)
   Genes: Bacillus_wiedmannii_BAG2X1_2__.RAST.CDS.1837
   MetaNetX MNXR28721

114. isohexadecanoyl-Phosphatidylglycerophosphate phosphohydrolase (PGPPI16), EC 3.1.3.27
   H2O + Phosphatidylglycerophosphate (14-methylpentadecanoyl, iso-C16) → Phosphatidylglycerol (14-methylpentadecanoyl, iso-C16) + phosphate  (cytosol)
   Genes: Bacillus_wiedmannii_BAG2X1_2__.RAST.CDS.3581 or Bacillus_wiedmannii_BAG2X1_2__.RAST.CDS.4632 or Bacillus_wiedmannii_BAG2X1_2__.RAST.CDS.809
   MetaNetX MNXR28727

115. isohexadecanoyl-CDPdiacylglycerol-serine O-phosphatidyltransferase (PSSAI16), EC 2.7.8.8
   CDP-1,2-diisohexadecanoylglycerol (14-methyl-pentadecanoyl, iso-C16) + L-serine → CMP + H+ + Phosphatidylserine (14-methyl-pentadecanoyl, iso-C16)  (cytosol)
   Genes: Bacillus_wiedmannii_BAG2X1_2__.RAST.CDS.4505 or Bacillus_wiedmannii_BAG2X1_2__.RAST.CDS.4966
   MetaNetX MNXR28688

116. isohexadecanoyl-phosphatidylserine decarboxylase (PSDI16), EC 4.1.1.65
   H+ + Phosphatidylserine (14-methyl-pentadecanoyl, iso-C16) → CO2 + Phosphatidylethanolamine (14-methyl-pentadecanoyl, iso-C16)  (cytosol)
   Genes: Bacillus_wiedmannii_BAG2X1_2__.RAST.CDS.1247
   MetaNetX MNXR28694

117. isoheptadecanoyl-glycerol-3-phosphate O-acyltransferase (G3PATI17), EC 2.3.1.15
   Glycerol 3-phosphate + fa11coa, Iso-C17:0 CoA Isoheptadecanoyl-CoA → 1-isoheptadecanoyl-sn-glycerol 3-phosphate (15-methyl-hexadecanoyl, iso-C17) + CoA  (cytosol)
   Genes: (Bacillus_wiedmannii_BAG2X1_2__.RAST.CDS.4076 or Bacillus_wiedmannii_BAG2X1_2__.RAST.CDS.2089) and Bacillus_wiedmannii_BAG2X1_2__.RAST.CDS.1750
   MetaNetX MNXR28662

118. isoheptadecanoyl-1-acylglycerol-3-phosphate O-acyltransferase (ACOAAGPATI17), EC 2.3.1.51
   1-isoheptadecanoyl-sn-glycerol 3-phosphate (15-methyl-hexadecanoyl, iso-C17) + fa11coa, Iso-C17:0 CoA Isoheptadecanoyl-CoA → CoA + 1,2-diisoheptadecanoyl-sn-glycerol 3-phosphate (15-methyl-hexadecanoyl, iso-C17)  (cytosol)
   Genes: Bacillus_wiedmannii_BAG2X1_2__.RAST.CDS.5657 or Bacillus_wiedmannii_BAG2X1_2__.RAST.CDS.3644
   MetaNetX MNXR28672

119. isoheptadecanoyl-phosphatidate cytidylyltransferase (DASYNI17), EC 2.7.7.41
   CTP + H+ + 1,2-diisoheptadecanoyl-sn-glycerol 3-phosphate (15-methyl-hexadecanoyl, iso-C17) → CDP-1,2-diisoheptadecanoylglycerol (15-methyl-hexadecanoyl, iso-C17) + Diphosphate  (cytosol)
   Genes: Bacillus_wiedmannii_BAG2X1_2__.RAST.CDS.1781
   MetaNetX MNXR80501

120. isoheptadecanoyl-CDPdiacylglycerolsn-glycerol-3-phosphate 3-phosphatidyltransferase (PGSAI17), EC 2.7.8.5
   CDP-1,2-diisoheptadecanoylglycerol (15-methyl-hexadecanoyl, iso-C17) + Glycerol 3-phosphate → CMP + H+ + Phosphatidylglycerophosphate (15-methyl-hexadecanoyl, iso-C17)  (cytosol)
   Genes: Bacillus_wiedmannii_BAG2X1_2__.RAST.CDS.1837
   MetaNetX MNXR28716

121. isoheptadecanoyl-Phosphatidylglycerophosphate phosphohydrolase (PGPPI17), EC 3.1.3.27
   H2O + Phosphatidylglycerophosphate (15-methyl-hexadecanoyl, iso-C17) → Phosphatidylglycerol (15-methyl-hexadecanoyl, iso-C17) + phosphate  (cytosol)
   Genes: Bacillus_wiedmannii_BAG2X1_2__.RAST.CDS.809 or Bacillus_wiedmannii_BAG2X1_2__.RAST.CDS.4632 or Bacillus_wiedmannii_BAG2X1_2__.RAST.CDS.3581
   MetaNetX MNXR28722

122. isoheptadecanoyl-CDPdiacylglycerol-serine O-phosphatidyltransferase (PSSAI17), EC 2.7.8.8
   CDP-1,2-diisoheptadecanoylglycerol (15-methyl-hexadecanoyl, iso-C17) + L-serine → CMP + H+ + Phosphatidylserine (15-methyl-hexadecanoyl, iso-C17)  (cytosol)
   Genes: Bacillus_wiedmannii_BAG2X1_2__.RAST.CDS.4505 or Bacillus_wiedmannii_BAG2X1_2__.RAST.CDS.4966
   MetaNetX MNXR28683

123. isoheptadecanoyl-phosphatidylserine decarboxylase (PSDI17), EC 4.1.1.65
   H+ + Phosphatidylserine (15-methyl-hexadecanoyl, iso-C17) → CO2 + Phosphatidylethanolamine (15-methyl-hexadecanoyl, iso-C17)  (cytosol)
   Genes: Bacillus_wiedmannii_BAG2X1_2__.RAST.CDS.1247
   MetaNetX MNXR28689

124. glycerol-3-phosphate cytidylyltransferase (G3PCT), EC 2.7.7.39
   CTP + Glycerol 3-phosphate + H+ → CDPglycerol + Diphosphate  (cytosol)
   MetaNetX MNXR99874

125. Glycerol-3-Phosphate Dehydrogenase (NAD) (G3PD1), EC 1.1.1.94
   Glycerol 3-phosphate + NAD+ ⇌ Dihydroxyacetone phosphate + H+ + NADH  (cytosol)
   Genes: Bacillus_wiedmannii_BAG2X1_2__.RAST.CDS.4416
   MetaNetX MNXR2438

126. Alkaline Phosphatase (ALKP), EC 3.1.3.1
   Dihydroxyacetone phosphate + H2O → glycerone + phosphate  (cytosol)
   Genes: Bacillus_wiedmannii_BAG2X1_2__.RAST.CDS.1239 or Bacillus_wiedmannii_BAG2X1_2__.RAST.CDS.2780
   MetaNetX MNXR662

127. dihydroxyacetone kinase (DHAK), EC 2.7.1.29
   ATP + glycerone → ADP + Dihydroxyacetone phosphate + H+  (cytosol)
   Genes: Bacillus_wiedmannii_BAG2X1_2__.RAST.CDS.4951 or Bacillus_wiedmannii_BAG2X1_2__.RAST.CDS.4954
   MetaNetX MNXR1537

128. glycerol-3-phosphate dehydrogenase (NADP) (G3PD2), EC 1.1.1.94
   Glycerol 3-phosphate + NADP+ → Dihydroxyacetone phosphate + H+ + NADPH  (cytosol)
   Genes: Bacillus_wiedmannii_BAG2X1_2__.RAST.CDS.4416
   Rhea 11099; KEGG R00844; MetaNetX MNXR99877

129. glycerol-3-phosphate dehydrogenase (ubiquinone-8) (G3PD5), EC 1.1.99.5
   Glycerol 3-phosphate + Ubiquinone-8 → Dihydroxyacetone phosphate + Ubiquinol-8  (cytosol)
   Genes: Bacillus_wiedmannii_BAG2X1_2__.RAST.CDS.4880
   MetaNetX MNXR69074

130. glycerol-3-phosphate dehydrogenase (menaquinone-8) (G3PD6), EC 1.1.99.5
   Glycerol 3-phosphate + Menaquinone 8 → Dihydroxyacetone phosphate + Menaquinol 8  (cytosol)
   Genes: Bacillus_wiedmannii_BAG2X1_2__.RAST.CDS.4880
   MetaNetX MNXR26706

131. glycerol-3-phosphate dehydrogenase (demethylmenaquinone-8) (G3PD7), EC 1.1.99.5
   2-Demethylmenaquinone 8 + Glycerol 3-phosphate → 2-Demethylmenaquinol 8 + Dihydroxyacetone phosphate  (cytosol)
   Genes: Bacillus_wiedmannii_BAG2X1_2__.RAST.CDS.4880
   MetaNetX MNXR69075

132. glycerol 3 phosphate dehydrogenase FAD irreversible (G3PD8i)
   FAD + Glycerol 3-phosphate → Dihydroxyacetone phosphate + FADH2  (cytosol)
   Genes: Bacillus_wiedmannii_BAG2X1_2__.RAST.CDS.4880

133. Phosphatidylserine syntase (n-C14:0) (PSSA140), EC 2.7.8.8
   CDP-1,2-ditetradecanoylglycerol + L-serine → CMP + H+ + phosphatidylserine (ditetradecanoyl, n-C14:0)  (cytosol)
   Genes: Bacillus_wiedmannii_BAG2X1_2__.RAST.CDS.4505 or Bacillus_wiedmannii_BAG2X1_2__.RAST.CDS.4966
   MetaNetX MNXR69813

134. Phosphatidylserine decarboxylase (n-C14:0) (PSD140), EC 4.1.1.65
   H+ + phosphatidylserine (ditetradecanoyl, n-C14:0) → CO2 + phosphatidylethanolamine (ditetradecanoyl, n-C14:0)  (cytosol)
   Genes: Bacillus_wiedmannii_BAG2X1_2__.RAST.CDS.1247
   MetaNetX MNXR69802

135. anteisopentadecanoyl-UDP-glucosyltransferase (monoglucosyl) (AIPDUDPMG)
   1,2-Dianteisopentadecanoyl-sn-glycerol + UDPglucose ⇌ H+ + Monoglucosyl-1,2 dianteisopentadecanoylglycerol + UDP  (cytosol)
   Genes: Bacillus_wiedmannii_BAG2X1_2__.RAST.CDS.5417
   MetaNetX MNXR80532

136. anteisopentadecanoyl-UDP-glucosyltransferase (diglucosyl) (AIPDUDPG)
   Monoglucosyl-1,2 dianteisopentadecanoylglycerol + UDPglucose ⇌ Diglucosyl-1,2 dianteisopentadecanoylglycerol + H+ + UDP  (cytosol)
   Genes: Bacillus_wiedmannii_BAG2X1_2__.RAST.CDS.5417
   MetaNetX MNXR80523

137. apolipoprotein N acyl transferase (APAT), EC 2.3.1.-
   Acetyl-CoA + H2O + 2,3,4,5-Tetrahydrodipicolinate ⇌ N Acetyl L 2 amino 6 oxopimelate + CoA  (cytosol)
   Genes: 1053180.3.1568.peg
   MetaNetX MNXR7835

138. 6-carboxyhexanoate-CoA ligase (CHCOAL), EC 6.2.1.14
   ATP + CoA + Pimelate → AMP + Pimeloyl-CoA + Diphosphate  (cytosol)
   MetaNetX MNXR1141

139. diacylglycerol kinase (n-C12:0) (DAGK120), EC 2.7.1.107
   1,2-Diacyl-sn-glycerol (didodecanoyl, n-C12:0) + ATP → ADP + H+ + 1,2-didodecanoyl-sn-glycerol 3-phosphate  (cytosol)
   Genes: Bacillus_wiedmannii_BAG2X1_2__.RAST.CDS.1283
   MetaNetX MNXR94179

140. diacylglycerol kinase (n-C14:0) (DAGK140), EC 2.7.1.107
   1,2-Diacyl-sn-glycerol (ditetradecanoyl, n-C14:0) + ATP → ADP + H+ + 1,2-ditetradecanoyl-sn-glycerol 3-phosphate  (cytosol)
   Genes: Bacillus_wiedmannii_BAG2X1_2__.RAST.CDS.1283
   MetaNetX MNXR94180

141. diacylglycerol kinase (n-C14:1) (DAGK141), EC 2.7.1.107
   1,2-Diacyl-sn-glycerol (ditetradec-7-enoyl, n-C14:1) + ATP → ADP + H+ + 1,2-ditetradec-7-enoyl-sn-glycerol 3-phosphate  (cytosol)
   Genes: Bacillus_wiedmannii_BAG2X1_2__.RAST.CDS.1283
   MetaNetX MNXR94181

142. diacylglycerol kinase (n-C16:0) (DAGK160), EC 2.7.1.107
   1,2-Diacyl-sn-glycerol (dihexadecanoyl, n-C16:0) + ATP → ADP + H+ + 1,2-dihexadecanoyl-sn-glycerol 3-phosphate  (cytosol)
   Genes: Bacillus_wiedmannii_BAG2X1_2__.RAST.CDS.1283
   MetaNetX MNXR82117

143. diacylglycerol kinase (n-C16:1) (DAGK161), EC 2.7.1.107
   1,2-Diacyl-sn-glycerol (dihexadec-9-enoyl, n-C16:1) + ATP → ADP + H+ + 1,2-dihexadec-9-enoyl-sn-glycerol 3-phosphate  (cytosol)
   Genes: Bacillus_wiedmannii_BAG2X1_2__.RAST.CDS.1283
   MetaNetX MNXR94182

144. diacylglycerol kinase (n-C18:0) (DAGK180), EC 2.7.1.107
   1,2-Diacyl-sn-glycerol (dioctadecanoyl, n-C18:0) + ATP → ADP + H+ + 1,2-dioctadecanoyl-sn-glycerol 3-phosphate  (cytosol)
   Genes: Bacillus_wiedmannii_BAG2X1_2__.RAST.CDS.1283
   MetaNetX MNXR94183

145. diacylglycerol kinase (n-C18:1) (DAGK181), EC 2.7.1.107
   1,2-Diacyl-sn-glycerol (dioctadec-11-enoyl, n-C18:1) + ATP → ADP + H+ + 1,2-dioctadec-11-enoyl-sn-glycerol 3-phosphate  (cytosol)
   Genes: Bacillus_wiedmannii_BAG2X1_2__.RAST.CDS.1283
   MetaNetX MNXR94184

146. Glycerophosphodiester Phosphodiesterase (Glycerophosphocholine) (GPDDA1), EC 3.1.4.2, 3.1.4.46
   sn-Glycero-3-phosphocholine + H2O → Choline + Glycerol 3-phosphate + H+  (cytosol)
   Genes: (Bacillus_wiedmannii_BAG2X1_2__.RAST.CDS.1421 or Bacillus_wiedmannii_BAG2X1_2__.RAST.CDS.190 or Bacillus_wiedmannii_BAG2X1_2__.RAST.CDS.5335) or (Bacillus_wiedmannii_BAG2X1_2__.RAST.CDS.2190 or Bacillus_wiedmannii_BAG2X1_2__.RAST.CDS.3125)
   Rhea 16064; KEGG R01030; MetaNetX MNXR100410

147. anteisoheptadecanoyl-Diacylglycerol kinase (IAHDGK), EC 2.7.1.107
   1,2-Dianteisoheptadecanoyl-sn-glycerol + ATP → ADP + H+ + 1,2-dianteisoheptadecanoyl-sn-glycerol 3-phosphate (14-methyl-hexadecanoyl, anteiso-C17)  (cytosol)
   Genes: Bacillus_wiedmannii_BAG2X1_2__.RAST.CDS.1283
   MetaNetX MNXR28711

148. anteisopentadecanoyl-Diacylglycerol kinase (IAPDGK), EC 2.7.1.107
   1,2-Dianteisopentadecanoyl-sn-glycerol + ATP → ADP + H+ + 1,2-dianteisopentadecanoyl-sn-glycerol 3-phosphate (12-methyl-tetradecanoyl, anteiso-C15)  (cytosol)
   Genes: Bacillus_wiedmannii_BAG2X1_2__.RAST.CDS.1283
   MetaNetX MNXR28714

149. isoheptadecanoyl-Diacylglycerol kinase (IHDGK), EC 2.7.1.107
   1,2-Diisoheptadecanoyl-sn-glycerol + ATP → ADP + H+ + 1,2-diisoheptadecanoyl-sn-glycerol 3-phosphate (15-methyl-hexadecanoyl, iso-C17)  (cytosol)
   Genes: Bacillus_wiedmannii_BAG2X1_2__.RAST.CDS.1283
   MetaNetX MNXR28710

150. isohexadecanoyl-Diacylglycerol kinase (IHXDGK), EC 2.7.1.107
   1,2-Diisohexadecanoyl-sn-glycerol + ATP → ADP + H+ + 1,2-diisohexadecanoyl-sn-glycerol 3-phosphate (14-methyl-pentadecanoyl, iso-C16)  (cytosol)
   Genes: Bacillus_wiedmannii_BAG2X1_2__.RAST.CDS.1283
   MetaNetX MNXR28715

151. isopentadecanoyl-Diacylglycerol kinase (IPDGK), EC 2.7.1.107
   1,2-Diisopentadecanoyl-sn-glycerol + ATP → ADP + H+ + 1,2-diisopentadecanoyl-sn-glycerol 3-phosphate (13-methyl-tetradecanoyl, iso-C15)  (cytosol)
   Genes: Bacillus_wiedmannii_BAG2X1_2__.RAST.CDS.1283
   MetaNetX MNXR28713

152. isotetradecanoyl-Diacylglycerol kinase (ITDGK), EC 2.7.1.107
   1,2-Diisotetradecanoyl-sn-glycerol + ATP → ADP + H+ + 1,2-diisotetradecanoyl-sn-glycerol 3-phosphate (12-methyl-tridecanoyl, iso-C14)  (cytosol)
   Genes: Bacillus_wiedmannii_BAG2X1_2__.RAST.CDS.1283
   MetaNetX MNXR28712

153. Lysophospholipase L1 (2-acylglycerophosphoethanolamine, n-C12:0) (LPLIPAL1E120), EC 3.1.1.5
   1-Acyl-sn-glycero-3-phosphoethanolamine (n-C12:0) + H2O → laurate + sn-Glycero-3-phosphoethanolamine + H+  (cytosol)
   Genes: Bacillus_wiedmannii_BAG2X1_2__.RAST.CDS.4116 or Bacillus_wiedmannii_BAG2X1_2__.RAST.CDS.811
   MetaNetX MNXR94194

154. Glycerophosphodiester phosphodiesterase (Glycerophosphoethanolamine) (GPDDA2), EC 3.1.4.46
   sn-Glycero-3-phosphoethanolamine + H2O → Ethanolamine + Glycerol 3-phosphate + H+  (cytosol)
   Genes: (Bacillus_wiedmannii_BAG2X1_2__.RAST.CDS.1421 or Bacillus_wiedmannii_BAG2X1_2__.RAST.CDS.190 or Bacillus_wiedmannii_BAG2X1_2__.RAST.CDS.5335) or (Bacillus_wiedmannii_BAG2X1_2__.RAST.CDS.2190 or Bacillus_wiedmannii_BAG2X1_2__.RAST.CDS.3125)
   MetaNetX MNXR2803

155. Lysophospholipase L1 (2-acylglycerophosphoethanolamine, n-C14:0) (LPLIPAL1E140), EC 3.1.1.5
   1-Acyl-sn-glycero-3-phosphoethanolamine (n-C14:0) + H2O → sn-Glycero-3-phosphoethanolamine + H+ + tetradecanoate (n-C14:0)  (cytosol)
   Genes: Bacillus_wiedmannii_BAG2X1_2__.RAST.CDS.4116 or Bacillus_wiedmannii_BAG2X1_2__.RAST.CDS.811
   MetaNetX MNXR3277

156. Lysophospholipase L1 (2-acylglycerophosphoethanolamine, n-C14:1) (LPLIPAL1E141), EC 3.1.1.5
   1-Acyl-sn-glycero-3-phosphoethanolamine (n-C14:1) + H2O → sn-Glycero-3-phosphoethanolamine + H+ + tetradecenoate (n-C14:1)  (cytosol)
   Genes: Bacillus_wiedmannii_BAG2X1_2__.RAST.CDS.811 or Bacillus_wiedmannii_BAG2X1_2__.RAST.CDS.4116
   MetaNetX MNXR94195

157. Lysophospholipase L1 (2-acylglycerophosphoethanolamine, n-C16:0) (LPLIPAL1E160), EC 3.1.1.5
   1-Acyl-sn-glycero-3-phosphoethanolamine (n-C16:0) + H2O → sn-Glycero-3-phosphoethanolamine + H+ + Hexadecanoate (n-C16:0)  (cytosol)
   Genes: Bacillus_wiedmannii_BAG2X1_2__.RAST.CDS.811 or Bacillus_wiedmannii_BAG2X1_2__.RAST.CDS.4116
   MetaNetX MNXR3279

158. Lysophospholipase L1 (2-acylglycerophosphoethanolamine, n-C16:1) (LPLIPAL1E161), EC 3.1.1.5
   1-Acyl-sn-glycero-3-phosphoethanolamine (n-C16:1) + H2O → sn-Glycero-3-phosphoethanolamine + H+ + Hexadecenoate (n-C16:1)  (cytosol)
   Genes: Bacillus_wiedmannii_BAG2X1_2__.RAST.CDS.4116 or Bacillus_wiedmannii_BAG2X1_2__.RAST.CDS.811
   MetaNetX MNXR94196

159. Lysophospholipase L1 (2-acylglycerophosphoethanolamine, n-C18:0) (LPLIPAL1E180), EC 3.1.1.5
   1-Acyl-sn-glycero-3-phosphoethanolamine (n-C18:0) + H2O → sn-Glycero-3-phosphoethanolamine + H+ + octadecanoate (n-C18:0)  (cytosol)
   Genes: Bacillus_wiedmannii_BAG2X1_2__.RAST.CDS.4116 or Bacillus_wiedmannii_BAG2X1_2__.RAST.CDS.811
   MetaNetX MNXR80382

160. Lysophospholipase L1 (2-acylglycerophosphoethanolamine, n-C18:1) (LPLIPAL1E181), EC 3.1.1.5
   1-Acyl-sn-glycero-3-phosphoethanolamine (n-C18:1) + H2O → sn-Glycero-3-phosphoethanolamine + H+ + octadecenoate (n-C18:1)  (cytosol)
   Genes: Bacillus_wiedmannii_BAG2X1_2__.RAST.CDS.4116 or Bacillus_wiedmannii_BAG2X1_2__.RAST.CDS.811
   MetaNetX MNXR80383

161. Lysophospholipase L1 (2-acylglycerophosphoglycerol, n-C12:0) (LPLIPAL1G120), EC 3.1.1.5
   1-Acyl-sn-glycero-3-phosphoglycerol (n-C12:0) + H2O → laurate + Glycerophosphoglycerol + H+  (cytosol)
   Genes: Bacillus_wiedmannii_BAG2X1_2__.RAST.CDS.4116 or Bacillus_wiedmannii_BAG2X1_2__.RAST.CDS.811
   MetaNetX MNXR94197

162. Glycerophosphodiester phosphodiesterase (Glycerophosphoglycerol) (GPDDA4), EC 3.1.4.46
   Glycerophosphoglycerol + H2O → Glycerol 3-phosphate + Glycerol + H+  (cytosol)
   Genes: (Bacillus_wiedmannii_BAG2X1_2__.RAST.CDS.5335 or Bacillus_wiedmannii_BAG2X1_2__.RAST.CDS.190 or Bacillus_wiedmannii_BAG2X1_2__.RAST.CDS.1421) or (Bacillus_wiedmannii_BAG2X1_2__.RAST.CDS.2190 or Bacillus_wiedmannii_BAG2X1_2__.RAST.CDS.3125)
   MetaNetX MNXR69183

163. Lysophospholipase L1 (2-acylglycerophosphoglycerol, n-C14:0) (LPLIPAL1G140), EC 3.1.1.5
   1-Acyl-sn-glycero-3-phosphoglycerol (n-C14:0) + H2O → Glycerophosphoglycerol + H+ + tetradecanoate (n-C14:0)  (cytosol)
   Genes: Bacillus_wiedmannii_BAG2X1_2__.RAST.CDS.811 or Bacillus_wiedmannii_BAG2X1_2__.RAST.CDS.4116
   MetaNetX MNXR94198

164. Lysophospholipase L1 (2-acylglycerophosphoglycerol, n-C14:1) (LPLIPAL1G141), EC 3.1.1.5
   1-Acyl-sn-glycero-3-phosphoglycerol (n-C14:1) + H2O → Glycerophosphoglycerol + H+ + tetradecenoate (n-C14:1)  (cytosol)
   Genes: Bacillus_wiedmannii_BAG2X1_2__.RAST.CDS.811 or Bacillus_wiedmannii_BAG2X1_2__.RAST.CDS.4116
   MetaNetX MNXR94199

165. Lysophospholipase L1 (2-acylglycerophosphoglycerol, n-C16:0) (LPLIPAL1G160), EC 3.1.1.5
   1-Acyl-sn-glycero-3-phosphoglycerol (n-C16:0) + H2O → Glycerophosphoglycerol + H+ + Hexadecanoate (n-C16:0)  (cytosol)
   Genes: Bacillus_wiedmannii_BAG2X1_2__.RAST.CDS.811 or Bacillus_wiedmannii_BAG2X1_2__.RAST.CDS.4116
   MetaNetX MNXR94200

166. Lysophospholipase L1 (2-acylglycerophosphoglycerol, n-C16:1) (LPLIPAL1G161), EC 3.1.1.5
   1-Acyl-sn-glycero-3-phosphoglycerol (n-C16:1) + H2O → Glycerophosphoglycerol + H+ + Hexadecenoate (n-C16:1)  (cytosol)
   Genes: Bacillus_wiedmannii_BAG2X1_2__.RAST.CDS.4116 or Bacillus_wiedmannii_BAG2X1_2__.RAST.CDS.811
   MetaNetX MNXR94201

167. Lysophospholipase L1 (2-acylglycerophosphoglycerol, n-C18:0) (LPLIPAL1G180), EC 3.1.1.5
   1-Acyl-sn-glycero-3-phosphoglycerol (n-C18:0) + H2O → Glycerophosphoglycerol + H+ + octadecanoate (n-C18:0)  (cytosol)
   Genes: Bacillus_wiedmannii_BAG2X1_2__.RAST.CDS.4116 or Bacillus_wiedmannii_BAG2X1_2__.RAST.CDS.811
   MetaNetX MNXR94202

168. Lysophospholipase L1 (2-acylglycerophosphoglycerol, n-C18:1) (LPLIPAL1G181), EC 3.1.1.5
   1-Acyl-sn-glycero-3-phosphoglycerol (n-C18:1) + H2O → Glycerophosphoglycerol + H+ + octadecenoate (n-C18:1)  (cytosol)
   Genes: Bacillus_wiedmannii_BAG2X1_2__.RAST.CDS.811 or Bacillus_wiedmannii_BAG2X1_2__.RAST.CDS.4116
   MetaNetX MNXR69346

169. Lysophospholipase L2 (2-acylglycerophosphotidate, n-C12:0) (LPLIPAL2A120), EC 3.1.1.5
   2-dodecanoyl-sn-glycerol 3-phosphate + H2O → laurate + Glycerol 3-phosphate + 2 H+  (cytosol)
   Genes: Bacillus_wiedmannii_BAG2X1_2__.RAST.CDS.811 or Bacillus_wiedmannii_BAG2X1_2__.RAST.CDS.4116
   MetaNetX MNXR69347

170. Lysophospholipase L2 (2-acylglycerophosphotidate, n-C14:0) (LPLIPAL2A140), EC 3.1.1.5
   2-tetradecanoyl-sn-glycerol 3-phosphate + H2O → Glycerol 3-phosphate + 2 H+ + tetradecanoate (n-C14:0)  (cytosol)
   Genes: Bacillus_wiedmannii_BAG2X1_2__.RAST.CDS.811 or Bacillus_wiedmannii_BAG2X1_2__.RAST.CDS.4116
   MetaNetX MNXR69348

171. Lysophospholipase L2 (2-acylglycerophosphotidate, n-C14:1) (LPLIPAL2A141), EC 3.1.1.5
   2-tetradec-7-enoyl-sn-glycerol 3-phosphate + H2O → Glycerol 3-phosphate + 2 H+ + tetradecenoate (n-C14:1)  (cytosol)
   Genes: Bacillus_wiedmannii_BAG2X1_2__.RAST.CDS.4116 or Bacillus_wiedmannii_BAG2X1_2__.RAST.CDS.811
   MetaNetX MNXR69349

172. Lysophospholipase L2 (2-acylglycerophosphotidate, n-C16:0) (LPLIPAL2A160), EC 3.1.1.5
   2-hexadecanoyl-sn-glycerol 3-phosphate + H2O → Glycerol 3-phosphate + 2 H+ + Hexadecanoate (n-C16:0)  (cytosol)
   Genes: Bacillus_wiedmannii_BAG2X1_2__.RAST.CDS.811 or Bacillus_wiedmannii_BAG2X1_2__.RAST.CDS.4116
   MetaNetX MNXR83224

173. Lysophospholipase L2 (2-acylglycerophosphotidate, n-C16:1) (LPLIPAL2A161), EC 3.1.1.5
   2-hexadec-9-enoyl-sn-glycerol 3-phosphate + H2O → Glycerol 3-phosphate + 2 H+ + Hexadecenoate (n-C16:1)  (cytosol)
   Genes: Bacillus_wiedmannii_BAG2X1_2__.RAST.CDS.811 or Bacillus_wiedmannii_BAG2X1_2__.RAST.CDS.4116
   MetaNetX MNXR80385

174. Lysophospholipase L2 (2-acylglycerophosphotidate, n-C18:0) (LPLIPAL2A180), EC 3.1.1.5
   2-octadecanoyl-sn-glycerol 3-phosphate + H2O → Glycerol 3-phosphate + 2 H+ + octadecanoate (n-C18:0)  (cytosol)
   Genes: Bacillus_wiedmannii_BAG2X1_2__.RAST.CDS.811 or Bacillus_wiedmannii_BAG2X1_2__.RAST.CDS.4116
   MetaNetX MNXR83225

175. Lysophospholipase L2 (2-acylglycerophosphotidate, n-C18:1) (LPLIPAL2A181), EC 3.1.1.5
   2-octadec-11-enoyl-sn-glycerol 3-phosphate + H2O → Glycerol 3-phosphate + 2 H+ + octadecenoate (n-C18:1)  (cytosol)
   Genes: Bacillus_wiedmannii_BAG2X1_2__.RAST.CDS.811 or Bacillus_wiedmannii_BAG2X1_2__.RAST.CDS.4116
   MetaNetX MNXR69352

176. Lysophospholipase L2 (2-acylglycerophosphoethanolamine, n-C12:0) (LPLIPAL2E120), EC 3.1.1.5
   2-Acyl-sn-glycero-3-phosphoethanolamine (n-C12:0) + H2O → laurate + sn-Glycero-3-phosphoethanolamine + H+  (cytosol)
   Genes: Bacillus_wiedmannii_BAG2X1_2__.RAST.CDS.811 or Bacillus_wiedmannii_BAG2X1_2__.RAST.CDS.4116
   MetaNetX MNXR94217

177. Lysophospholipase L2 (2-acylglycerophosphoethanolamine, n-C14:0) (LPLIPAL2E140), EC 3.1.1.5
   2-Acyl-sn-glycero-3-phosphoethanolamine (n-C14:0) + H2O → sn-Glycero-3-phosphoethanolamine + H+ + tetradecanoate (n-C14:0)  (cytosol)
   Genes: Bacillus_wiedmannii_BAG2X1_2__.RAST.CDS.811 or Bacillus_wiedmannii_BAG2X1_2__.RAST.CDS.4116
   MetaNetX MNXR3312

178. Lysophospholipase L2 (2-acylglycerophosphoethanolamine, n-C14:1) (LPLIPAL2E141), EC 3.1.1.5
   2-Acyl-sn-glycero-3-phosphoethanolamine (n-C14:1) + H2O → sn-Glycero-3-phosphoethanolamine + H+ + tetradecenoate (n-C14:1)  (cytosol)
   Genes: Bacillus_wiedmannii_BAG2X1_2__.RAST.CDS.4116 or Bacillus_wiedmannii_BAG2X1_2__.RAST.CDS.811
   MetaNetX MNXR94218

179. Lysophospholipase L2 (2-acylglycerophosphoethanolamine, n-C16:0) (LPLIPAL2E160), EC 3.1.1.5
   2-Acyl-sn-glycero-3-phosphoethanolamine (n-C16:0) + H2O → sn-Glycero-3-phosphoethanolamine + H+ + Hexadecanoate (n-C16:0)  (cytosol)
   Genes: Bacillus_wiedmannii_BAG2X1_2__.RAST.CDS.4116 or Bacillus_wiedmannii_BAG2X1_2__.RAST.CDS.811
   MetaNetX MNXR69370

180. Lysophospholipase L2 (2-acylglycerophosphoethanolamine, n-C16:1) (LPLIPAL2E161), EC 3.1.1.5
   2-Acyl-sn-glycero-3-phosphoethanolamine (n-C16:1) + H2O → sn-Glycero-3-phosphoethanolamine + H+ + Hexadecenoate (n-C16:1)  (cytosol)
   Genes: Bacillus_wiedmannii_BAG2X1_2__.RAST.CDS.811 or Bacillus_wiedmannii_BAG2X1_2__.RAST.CDS.4116
   MetaNetX MNXR94219

181. Lysophospholipase L2 (2-acylglycerophosphoethanolamine, n-C18:0) (LPLIPAL2E180), EC 3.1.1.5
   2-Acyl-sn-glycero-3-phosphoethanolamine (n-C18:0) + H2O → sn-Glycero-3-phosphoethanolamine + H+ + octadecanoate (n-C18:0)  (cytosol)
   Genes: Bacillus_wiedmannii_BAG2X1_2__.RAST.CDS.811 or Bacillus_wiedmannii_BAG2X1_2__.RAST.CDS.4116
   MetaNetX MNXR69371

182. Lysophospholipase L2 (2-acylglycerophosphoethanolamine, n-C18:1) (LPLIPAL2E181), EC 3.1.1.5
   2-Acyl-sn-glycero-3-phosphoethanolamine (n-C18:1) + H2O → sn-Glycero-3-phosphoethanolamine + H+ + octadecenoate (n-C18:1)  (cytosol)
   Genes: Bacillus_wiedmannii_BAG2X1_2__.RAST.CDS.811 or Bacillus_wiedmannii_BAG2X1_2__.RAST.CDS.4116
   MetaNetX MNXR94220

183. Lysophospholipase L2 (2-acylglycerophosphoglycerol, n-C12:0) (LPLIPAL2G120), EC 3.1.1.5
   2-Acyl-sn-glycero-3-phosphoglycerol (n-C12:0) + H2O → laurate + Glycerophosphoglycerol + H+  (cytosol)
   Genes: Bacillus_wiedmannii_BAG2X1_2__.RAST.CDS.811 or Bacillus_wiedmannii_BAG2X1_2__.RAST.CDS.4116
   MetaNetX MNXR94221

184. Lysophospholipase L2 (2-acylglycerophosphoglycerol, n-C14:0) (LPLIPAL2G140), EC 3.1.1.5
   2-Acyl-sn-glycero-3-phosphoglycerol (n-C14:0) + H2O → Glycerophosphoglycerol + H+ + tetradecanoate (n-C14:0)  (cytosol)
   Genes: Bacillus_wiedmannii_BAG2X1_2__.RAST.CDS.811 or Bacillus_wiedmannii_BAG2X1_2__.RAST.CDS.4116
   MetaNetX MNXR94222

185. Lysophospholipase L2 (2-acylglycerophosphoglycerol, n-C14:1) (LPLIPAL2G141), EC 3.1.1.5
   2-Acyl-sn-glycero-3-phosphoglycerol (n-C14:1) + H2O → Glycerophosphoglycerol + H+ + tetradecenoate (n-C14:1)  (cytosol)
   Genes: Bacillus_wiedmannii_BAG2X1_2__.RAST.CDS.4116 or Bacillus_wiedmannii_BAG2X1_2__.RAST.CDS.811
   MetaNetX MNXR94223

186. Lysophospholipase L2 (2-acylglycerophosphoglycerol, n-C16:0) (LPLIPAL2G160), EC 3.1.1.5
   2-Acyl-sn-glycero-3-phosphoglycerol (n-C16:0) + H2O → Glycerophosphoglycerol + H+ + Hexadecanoate (n-C16:0)  (cytosol)
   Genes: Bacillus_wiedmannii_BAG2X1_2__.RAST.CDS.811 or Bacillus_wiedmannii_BAG2X1_2__.RAST.CDS.4116
   MetaNetX MNXR94224

187. Lysophospholipase L2 (2-acylglycerophosphoglycerol, n-C16:1) (LPLIPAL2G161), EC 3.1.1.5
   2-Acyl-sn-glycero-3-phosphoglycerol (n-C16:1) + H2O → Glycerophosphoglycerol + H+ + Hexadecenoate (n-C16:1)  (cytosol)
   Genes: Bacillus_wiedmannii_BAG2X1_2__.RAST.CDS.4116 or Bacillus_wiedmannii_BAG2X1_2__.RAST.CDS.811
   MetaNetX MNXR94225

188. Lysophospholipase L2 (2-acylglycerophosphoglycerol, n-C18:0) (LPLIPAL2G180), EC 3.1.1.5
   2-Acyl-sn-glycero-3-phosphoglycerol (n-C18:0) + H2O → Glycerophosphoglycerol + H+ + octadecanoate (n-C18:0)  (cytosol)
   Genes: Bacillus_wiedmannii_BAG2X1_2__.RAST.CDS.4116 or Bacillus_wiedmannii_BAG2X1_2__.RAST.CDS.811
   MetaNetX MNXR94226

189. Lysophospholipase L2 (2-acylglycerophosphoglycerol, n-C18:1) (LPLIPAL2G181), EC 3.1.1.5
   2-Acyl-sn-glycero-3-phosphoglycerol (n-C18:1) + H2O → Glycerophosphoglycerol + H+ + octadecenoate (n-C18:1)  (cytosol)
   Genes: Bacillus_wiedmannii_BAG2X1_2__.RAST.CDS.4116 or Bacillus_wiedmannii_BAG2X1_2__.RAST.CDS.811
   MetaNetX MNXR94227